De Novo Triacylglycerol Biosynthesis TG(a-21:0/i-12:0/12:0) (SMP0038388, PW039292)

Organism: Homo sapiens
Category: Metabolic

Summary
A triglyceride (TG, triacylglycerol, TAG, or triacylglyceride) is an ester derived from glycerol and three fatty acids. Triglycerides are the main constituents of body fat in humans and other animals, as well as vegetable fat. They are also present in the blood to enable the bidirectional transference of adipose fat and blood glucose from the liver, and are a major component of human skin oils. (Wikipedia) De novo biosynthesis of triglycerides is also known as the phosphatidic acid pathway, and it is mainly associated with the liver and adipose tissue. All membrane-localized enzymes are coloured dark green in the image. First, dihydroxyacetone phosphate (or glycerone phosphate) from glycolysis is used by the cytosolic enzyme glycerol-3-phosphate dehydrogenase [NAD(+)] to synthesize sn-glycerol 3-phosphate. Second, the mitochondrial outer membrane enzyme glycerol-3-phosphate acyltransferase esterifies an acyl-group to the sn-1 position of sn-glycerol 3-phosphate to form 1-acyl-sn-glycerol 3-phosphate (lysophosphatidic acid or LPA). The next three steps are localized to the endoplasmic reticulum membrane. The enzyme 1-acyl-sn-glycerol-3-phosphate acyltransferase converts LPA into phosphatidic acid (1,2-diacyl-sn-glycerol 3-phosphate) by esterifying an acyl-group to the sn-2 position of the glycerol backbone. Next, magnesium-dependent phosphatidate phosphatase catalyzes the conversion of phosphatidic acid into diacylglycerol. Last, the enzyme diacylglycerol O-acyltransferase synthesizes triacylglycerol from diacylglycerol and a fatty acyl-CoA.

Proteins
Glycerol-3-phosphate acyltransferase 1, mitochondrial (GPAM, Q9HCL2); Glycerol-3-phosphate dehydrogenase [NAD(+)], cytoplasmic (GPD1, P21695); 1-acyl-sn-glycerol-3-phosphate acyltransferase alpha (AGPAT1, Q99943); Diacylglycerol O-acyltransferase 1 (DGAT1, O75907); Phosphatidate phosphatase LPIN1 (LPIN1, Q14693)

Metabolites
Anteisoheneicosanoyl-CoA; Coenzyme A; DG(a-21:0/i-12:0/0:0); Dihydroxyacetone phosphate; Glycerol 3-phosphate; Hydrogen Ion; Isododecanoyl-CoA; LPA(a-21:0/0:0); Lauroyl-CoA; NAD; NADH; PA(a-21:0/i-12:0); Phosphate; TG(a-21:0/i-12:0/12:0); Water

Reactions and transport
1. NADH + Dihydroxyacetone phosphate + Hydrogen Ion => NAD + Glycerol 3-phosphate; enzyme: Glycerol-3-phosphate dehydrogenase [NAD(+)], cytoplasmic (GPD1)
2. Anteisoheneicosanoyl-CoA + Glycerol 3-phosphate => Coenzyme A + LPA(a-21:0/0:0); enzyme: Glycerol-3-phosphate acyltransferase 1, mitochondrial (GPAM)
3. Isododecanoyl-CoA + LPA(a-21:0/0:0) => Coenzyme A + PA(a-21:0/i-12:0); enzyme: 1-acyl-sn-glycerol-3-phosphate acyltransferase alpha (AGPAT1)
4. Water + PA(a-21:0/i-12:0) => DG(a-21:0/i-12:0/0:0) + Phosphate; enzyme: Phosphatidate phosphatase LPIN1 (LPIN1)
5. DG(a-21:0/i-12:0/0:0) + Lauroyl-CoA => Coenzyme A + TG(a-21:0/i-12:0/12:0); enzyme: Diacylglycerol O-acyltransferase 1 (DGAT1)

Linked pathways
Glycolysis via Dihydroxyacetone phosphate

References
PMID 18238778, PMID 21873652, PMID 16214399, PMID 8944226, PMID 24549054, PMID 7772607, PMID 14702039, PMID 17974005